Pathway: Tryptophan metabolism - Rhizobium leguminosarum bv. trifolii WSM1689
KEGG pathway rlb00380
Organism: Rhizobium leguminosarum bv. trifolii WSM1689 (Prokaryotes > Bacteria > Alphaproteobacteria > Rhizobium)
Derived from the reference map by orthology, which does not show that the pathway is active here.
Class: Metabolism > Amino acid metabolism

Reactions:
* 3-Hydroxyanthranilate => Cinnavalininate. 2 3-Hydroxyanthranilate + 4 Oxygen <=> Cinnavalininate + 2 Superoxide + 2 Hydrogen peroxide + 2 H+ (R02670, EC 1.11.1.21, 1.11.1.6). Catalysed by catalase: RLEG3_18350; catalase-peroxidase: RLEG3_07335.
* Indole-3-acetaldehyde => Indole-3-acetate. Indole-3-acetaldehyde + NAD+ + H2O <=> Indole-3-acetate + NADH + H+ (R02678, EC 1.2.1.3). Catalysed by aldehyde dehydrogenase (NAD+): RLEG3_08355, RLEG3_22040.
* (Indol-3-yl)acetamide => Indole-3-acetate. (Indol-3-yl)acetamide + H2O <=> Indole-3-acetate + Ammonia (R03096, EC 3.5.1.4). Catalysed by amidase: RLEG3_01230, RLEG3_02810, RLEG3_05035.
* 3-Indoleacetonitrile => (Indol-3-yl)acetamide. (Indol-3-yl)acetamide <=> 3-Indoleacetonitrile + H2O (R04020, EC 4.2.1.84). Catalysed by nitrile hydratase subunit alpha: RLEG3_24485; nitrile hydratase subunit beta: RLEG3_24480.
* 3-Hydroxykynurenamine => 4,8-Dihydroxyquinoline. 3-Hydroxykynurenamine + Oxygen <=> 4,8-Dihydroxyquinoline + Ammonia + Hydrogen peroxide (R04907, EC 1.4.3.4). Catalysed by monoamine oxidase: RLEG3_05310.
* 2-Oxoadipate => Glutaryl-CoA. 2-Oxoadipate + CoA + NAD+ <=> Glutaryl-CoA + CO2 + NADH + H+ (R01933, EC 1.2.1.-). Catalysed by dihydrolipoyl dehydrogenase: RLEG3_01275, RLEG3_19480, RLEG3_30890; 2-oxoglutarate dehydrogenase E2 component (dihydrolipoamide succinyltransferase): RLEG3_30910.
* Glutaryl-CoA => Crotonoyl-CoA. Glutaryl-CoA + Electron-transferring flavoprotein <=> Crotonoyl-CoA + Reduced electron-transferring flavoprotein + CO2 (R02488, EC 1.3.8.6). Catalysed by glutaryl-CoA dehydrogenase: RLEG3_04570.
* Crotonoyl-CoA => (S)-3-Hydroxybutanoyl-CoA. (S)-3-Hydroxybutanoyl-CoA <=> Crotonoyl-CoA + H2O (R03026, EC 4.2.1.17). Catalysed by enoyl-CoA hydratase: RLEG3_34365; 3-hydroxyacyl-CoA dehydrogenase / enoyl-CoA hydratase / 3-hydroxybutyryl-CoA epimerase: RLEG3_11110.
* (S)-3-Hydroxybutanoyl-CoA => Acetoacetyl-CoA. (S)-3-Hydroxybutanoyl-CoA + NAD+ <=> Acetoacetyl-CoA + NADH + H+ (R01975, EC 1.1.1.35). Catalysed by 3-hydroxyacyl-CoA dehydrogenase / enoyl-CoA hydratase / 3-hydroxybutyryl-CoA epimerase: RLEG3_11110.
* Acetoacetyl-CoA => Acetyl-CoA. 2 Acetyl-CoA <=> CoA + Acetoacetyl-CoA (R00238, EC 2.3.1.9). Catalysed by acetyl-CoA C-acetyltransferase: RLEG3_01300, RLEG3_07375, RLEG3_11100, RLEG3_31715.
* 5-Hydroxykynurenamine => 4,6-Dihydroxyquinoline. 5-Hydroxykynurenamine + H2O + Oxygen <=> 4,6-Dihydroxyquinoline + Ammonia + Hydrogen peroxide + H2O (R04908, EC 1.4.3.4). Catalysed by monoamine oxidase: RLEG3_05310.
* Serotonin => 5-Hydroxyindoleacetaldehyde. Serotonin + H2O + Oxygen <=> 5-Hydroxyindoleacetaldehyde + Ammonia + Hydrogen peroxide (R02908, EC 1.4.3.4). Catalysed by monoamine oxidase: RLEG3_05310.
* 5-Hydroxyindoleacetaldehyde => 5-Hydroxyindoleacetate. 5-Hydroxyindoleacetaldehyde + NAD+ + H2O <=> 5-Hydroxyindoleacetate + H+ + NADH (R04903, EC 1.2.1.3). Catalysed by aldehyde dehydrogenase (NAD+): RLEG3_08355, RLEG3_22040.
* Tryptamine => Indole-3-acetaldehyde. Tryptamine + H2O + Oxygen <=> Indole-3-acetaldehyde + Ammonia + Hydrogen peroxide (R02173, EC 1.4.3.4). Catalysed by monoamine oxidase: RLEG3_05310.

Compounds on the reference map, across all species:
Acetyl-CoA; L-Tryptophan; Anthranilate; 2-Oxoadipate; L-Kynurenine; Indolepyruvate; Acetoacetyl-CoA; Tryptamine; Indole; Glutaryl-CoA; 3-Hydroxyanthranilate; Indole-3-acetaldehyde; 5-Hydroxy-L-tryptophan; Serotonin; Crotonoyl-CoA; Indole-3-acetate; Indole-3-ethanol; N-Acetylserotonin; 7,8-Dihydroxykynurenate; (S)-3-Hydroxybutanoyl-CoA; 7,8-Dihydro-7,8-dihydroxykynurenate; 4-(2-Aminophenyl)-2,4-dioxobutanoate; Melatonin; 4-Hydroxy-2-quinolinecarboxylic acid; 2-Aminophenol; 2-Aminophenoxazin-3-one; N-Acetylisatin; 2-Aminomuconate; N-Acetylindoxyl; Xanthurenic acid; (Indol-3-yl)acetamide; L-Formylkynurenine; 2,3-Dihydroxyindole; Indole-3-acetaldehyde oxime; 3-Indoleacetonitrile; 3-Hydroxy-L-kynurenine; (Indol-3-yl)glycolaldehyde; gamma-Oxalocrotonate; 2-Formylaminobenzaldehyde; Quinolinate; 2-Aminomuconate semialdehyde; 2-Amino-3-carboxymuconate semialdehyde; 5-Hydroxyindoleacetaldehyde; 5-Hydroxyindoleacetate; 3-Hydroxykynurenamine; 4,8-Dihydroxyquinoline; 5-Hydroxykynurenamine; 4,6-Dihydroxyquinoline; Cinnavalininate; 5-(3'-Carboxy-3'-oxopropenyl)-4,6-dihydroxypicolinate; Formyl-N-acetyl-5-methoxykynurenamine; 6-Hydroxymelatonin; 3-Methylindolepyruvate; 4-(2-Amino-3-hydroxyphenyl)-2,4-dioxobutanoate; 5-Hydroxyindolepyruvate; Formyl-5-hydroxykynurenamine; 5-Hydroxy-N-formylkynurenine; 5-Hydroxykynurenine; 4-(2-Amino-5-hydroxyphenyl)-2,4-dioxobutanoate; Formylanthranilate; 5-(2'-Formylethyl)-4,6-dihydroxypicolinate; 5-(2'-Carboxyethyl)-4,6-dihydroxypicolinate; 5-(3'-Carboxy-3'-oxopropyl)-4,6-dihydroxypicolinate; Indoxyl; 5-Methoxytryptamine; 5-Methoxyindoleacetate; 6-Hydroxykynurenate; 8-Methoxykynurenate; 3-Methoxyanthranilate; 5-Hydroxyindoleacetylglycine; 3-Methyldioxyindole; 2-Formaminobenzoylacetate; Glucobrassicin; N-Methylserotonin; N-Methyltryptamine; Skatole; Picolinic acid; Indolylmethylthiohydroximate; Indolylmethyl-desulfoglucosinolate; S-(Indolylmethylthiohydroximoyl)-L-cysteine; N-Hydroxyl-tryptamine; (R)-(Indol-3-yl)lactate; 2-Oxoindole-3-acetate; Didemethylasterriquinone D

Related pathways:
* Glycolysis / Gluconeogenesis; Benzoate degradation; Phenylalanine, tyrosine and tryptophan biosynthesis; Aminobenzoate degradation; Nicotinate and nicotinamide metabolism
